# Sulfur cycle - Thalassoporum mexicanum
KEGG pathway pseu01320
Organism: Thalassoporum mexicanum (Prokaryotes > Bacteria > Cyanobacteriota > Thalassoporum)
Derived from the reference map by orthology, which does not show that the pathway is active here.
Class: Pathway map

Sulfur is one of the six most common chemical elements CHNOPS that constitute living organisms. This map shows a biogeochemical cycle of sulfur compounds and how different microorganisms are responsible for chemical transformations under different environments including atmospheric, hydrospheric and lithospheric environments. Details of chemical reactions and responsible enzymes are shown in map00920 for Sulfur metabolism. Here chemical transformations are represented by KEGG modules, including sulfur reduction from elemental sulfur to hydrogen sulfide by sulfur-reducing bacteria and archaea, sulfide oxidation from hydrogen sulfide to elemental sulfur by sulfur-oxidizing phototrophs, sulfur oxidataion from thiosulfate to sulfate by sulfur-oxidizing chemotrophs, dissimilatory sulfate reduction by sulfate-reducing bacteria and archaea, and assimilatory sulfate reduction by both prokaryotes and eukaryotes excluding animals.

Assimilatory sulfate reduction, sulfate => H2S (module M00176, complete in this genome)
1) Sulfate => Adenylyl sulfate. ATP + Sulfate <=> Diphosphate + Adenylyl sulfate (R00529, EC 2.7.7.4). Catalysed by sulfate adenylyltransferase: Pse7367_3142.
2) Adenylyl sulfate => 3'-Phosphoadenylyl sulfate. ATP + Adenylyl sulfate <=> ADP + 3'-Phosphoadenylyl sulfate (R00509, EC 2.7.1.25). Catalysed by adenylylsulfate kinase: Pse7367_1348.
3) 3'-Phosphoadenylyl sulfate => Sulfite. Thioredoxin + 3'-Phosphoadenylyl sulfate <=> Thioredoxin disulfide + Sulfite + Adenosine 3',5'-bisphosphate (R02021, EC 1.8.4.8). Catalysed by phosphoadenosine phosphosulfate reductase: Pse7367_2533.
4) Sulfite => Hydrogen sulfide. Hydrogen sulfide + 6 Oxidized ferredoxin + 3 H2O <=> Sulfite + 6 Reduced ferredoxin + 6 H+ (R00859, EC 1.8.7.1). Catalysed by sulfite reductase (ferredoxin): Pse7367_1946.

Further reactions
* Hydrogen sulfide => L-Cysteine. O-Acetyl-L-serine + Hydrogen sulfide <=> L-Cysteine + Acetate (R00897, EC 2.5.1.47). Catalysed by cysteine synthase: Pse7367_0421, Pse7367_1774.

Modules complete in this genome
* Cysteine biosynthesis, serine => cysteine (M00021)
* Assimilatory sulfate reduction, sulfate => H2S (M00176)
